ecModel (SysBioChalmers/EnzymeConstrained_humanModels): genome-scale metabolic model of Homo sapiens
File ecModel.mat in the GitHub repository SysBioChalmers/EnzymeConstrained_humanModels.
Automatically generated model for HOP-92

The model has 23489 reactions, 10386 metabolites and 2214 genes. Metabolites by compartment: cytosol 3401, extracellular 2748, mitochondria 1241, endoplasmic reticulum 819, boundary 669, peroxisome 584, lysosome 419, Golgi apparatus 342, nucleus 162, inner mitochondria 1.

Subsystems (reactions, genes):
- Transport reactions: 3437, 344
- Reactions with no subsystem: 1986, 1986
- Exchange/demand reactions: 1427, 10
- Leukotriene metabolism: 1016, 121
- Fatty acid oxidation: 968, 57
- Estrogen metabolism: 742, 30
- Fatty acid activation (cytosolic): 704, 6
- Fatty acid activation (endoplasmic reticular): 656, 6
- Arachidonic acid metabolism: 556, 58
- Nucleotide metabolism: 436, 143
- Purine metabolism: 429, 95
- Carnitine shuttle (mitochondrial): 425, 6
- Isolated: 387, 378
- Inositol phosphate metabolism: 332, 85
- Vitamin E metabolism: 332, 29
- Glycerophospholipid metabolism: 330, 75
- Carnitine shuttle (cytosolic): 330, 2
- Pyrimidine metabolism: 311, 60
- Beta oxidation of even-chain fatty acids (mitochondrial): 311, 12
- Glycerolipid metabolism: 300, 40
- Metabolism of xenobiotics by cytochrome P450: 299, 36
- Carnitine shuttle (endoplasmic reticular): 293, 6
- Keratan sulfate biosynthesis: 279, 18
- Phenylalanine, tyrosine and tryptophan biosynthesis: 268, 56
- Bile acid biosynthesis: 264, 63
- Acyl-CoA hydrolysis: 242, 5
- Sphingolipid metabolism: 233, 100
- Omega-3 fatty acid metabolism: 198, 39
- Prostaglandin biosynthesis: 189, 23
- N-glycan metabolism: 188, 61
- Lysine metabolism: 185, 51
- Keratan sulfate degradation: 173, 13
- Drug metabolism: 150, 21
- Arginine and proline metabolism: 148, 40
- Glycosphingolipid metabolism: 146, 58
- Tricarboxylic acid cycle and glyoxylate/dicarboxylate metabolism: 141, 42
- Protein modification: 133, 132
- Retinol metabolism: 129, 30
- Formation and hydrolysis of cholesterol esters: 126, 2
- Glycolysis / Gluconeogenesis: 120, 54
- Folate metabolism: 116, 20
- Omega-6 fatty acid metabolism: 115, 34
- Miscellaneous: 114, 37
- Acylglycerides metabolism: 114, 26
- Chondroitin / heparan sulfate biosynthesis: 112, 28
- Fatty acid biosynthesis (unsaturated): 112, 12
- Chondroitin sulfate degradation: 109, 14
- Fatty acid biosynthesis: 104, 17
- Propanoate metabolism: 102, 36
- Histidine metabolism: 101, 33
- Eicosanoid metabolism: 100, 18
- Valine, leucine, and isoleucine metabolism: 94, 40
- Pyruvate metabolism: 92, 32
- Protein degradation: 90, 18
- Pentose phosphate pathway: 88, 23
- Cysteine and methionine metabolism: 88, 35
- Glycine, serine and threonine metabolism: 74, 32
- Beta oxidation of even-chain fatty acids (peroxisomal): 73, 9
- Fatty acid elongation (even-chain): 70, 12
- Steroid metabolism: 69, 37
- Oxidative phosphorylation: 68, 103
- Nicotinate and nicotinamide metabolism: 66, 30
- Cholesterol metabolism: 66, 26
- Glycosphingolipid biosynthesis-ganglio series: 65, 17
- Tyrosine metabolism: 63, 19
- Glutathione metabolism: 63, 24
- Beta oxidation of odd-chain fatty acids (mitochondrial): 59, 11
- Beta oxidation of unsaturated fatty acids (n-9) (peroxisomal): 58, 9
- Biopterin metabolism: 55, 7
- Galactose metabolism: 54, 22
- Androgen metabolism: 54, 14
- Bile acid recycling: 50, 7
- Linoleate metabolism: 50, 11
- Glycosylphosphatidylinositol (GPI)-anchor biosynthesis: 49, 24
- Vitamin D metabolism: 47, 5
- Fatty acid biosynthesis (even-chain): 47, 5
- Beta oxidation of poly-unsaturated fatty acids (mitochondrial): 47, 11
- Ether lipid metabolism: 47, 23
- Pantothenate and CoA biosynthesis: 47, 11
- Metabolism of other amino acids: 46, 19
- Amino sugar and nucleotide sugar metabolism: 45, 28
- Starch and sucrose metabolism: 45, 16
- Fructose and mannose metabolism: 45, 21
- Beta oxidation of phytanic acid (peroxisomal): 44, 18
- Cholesterol biosynthesis 1 (Bloch pathway): 44, 18
- Beta oxidation of unsaturated fatty acids (n-9) (mitochondrial): 43, 13
- Fatty acid elongation (odd-chain): 42, 12
- Beta oxidation of di-unsaturated fatty acids (n-6) (mitochondrial): 41, 15
- Alanine, aspartate and glutamate metabolism: 39, 22
- Glycosphingolipid biosynthesis-lacto and neolacto series: 38, 16
- O-glycan metabolism: 36, 20
- Beta oxidation of unsaturated fatty acids (n-7) (mitochondrial): 36, 13
- Heparan sulfate degradation: 32, 11
- Pool reactions: 30, 12
- Beta oxidation of di-unsaturated fatty acids (n-6) (peroxisomal): 30, 11
- Cholesterol biosynthesis 3 (Kandustch-Russell pathway): 30, 9
- Fatty acid biosynthesis (odd-chain): 29, 1
- Pentose and glucuronate interconversions: 27, 12
- Butanoate metabolism: 26, 15
- Porphyrin metabolism: 26, 16
- Serotonin and melatonin biosynthesis: 26, 16
- C5-branched dibasic acid metabolism: 24, 3
- Carnitine shuttle (peroxisomal): 20, 6
- Beta-alanine metabolism: 20, 12
- Aminoacyl-tRNA biosynthesis: 20, 20
- Vitamin B6 metabolism: 20, 8
- Tryptophan metabolism: 19, 17
- Fatty acid desaturation (even-chain): 18, 4
- Phosphatidylinositol phosphate metabolism: 18, 12
- Terpenoid backbone biosynthesis: 17, 12
- Blood group biosynthesis: 17, 9
- Vitamin B12 metabolism: 15, 2
- Biotin metabolism: 14, 3
- Nitrogen metabolism: 14, 6
- Glycosphingolipid biosynthesis-globo series: 14, 12
- Beta oxidation of branched-chain fatty acids (mitochondrial): 13, 9
- Beta oxidation of unsaturated fatty acids (n-7) (peroxisomal): 12, 9
- Sulfur metabolism: 11, 6
- ROS detoxification: 10, 5
- Ascorbate and aldarate metabolism: 9, 7
- Artificial reactions: 9, 0
- Ubiquinone synthesis: 9, 3
- Vitamin A metabolism: 8, 4
- Lipoic acid metabolism: 8, 3
- Riboflavin metabolism: 8, 7
- Thiamine metabolism: 5, 3
- Protein assembly: 4, 1
- Cholesterol biosynthesis 2: 4, 3
- Urea cycle: 3, 1
- Heme degradation: 3, 2
- Fatty acid desaturation (odd-chain): 2, 1
- Heme synthesis: 2, 2
- Phenylalanine metabolism: 2, 1
- R group synthesis: 1, 0
- Beta oxidation of odd-chain fatty acids (peroxisomal): 1, 0
- Glucocorticoid biosynthesis: 1, 1
- Triacylglycerol synthesis: 1, 1
- Vitamin B2 metabolism: 1, 1
- CoA synthesis: 1, 1

Biomass reaction biomass_components: alanine [cytosol] + arginine [cytosol] + asparagine [cytosol] + aspartate [cytosol] + cholesterol [cytosol] + cholesterol-ester pool [endoplasmic reticulum] + CL pool [cytosol] + cysteine [cytosol] + DNA [nucleus] + DNA-5-methylcytosine [nucleus] + glutamate [cytosol] + glutamine [cytosol] + glycine [cytosol] + histidine [cytosol] + isoleucine [cytosol] + leucine [cytosol] + lipid droplet [cytosol] + lysine [cytosol] + methionine [cytosol] + phenylalanine [cytosol] + phosphatidate-LD-TAG pool [cytosol] + PI pool [cytosol] + proline [cytosol] + RNA [cytosol] + serine [cytosol] + SM pool [cytosol] + threonine [cytosol] + tryptophan [cytosol] + tyrosine [cytosol] + valine [cytosol] + glycogen [cytosol] + cofactors and vitamins [cytosol] => biomass [cytosol]

Biomass reaction biomass_HepG2: 150 ATP [cytosol] + 0.04 cholesterol [cytosol] + 0.09 DNA [nucleus] + 150 H2O [cytosol] + 0.11 RNA [cytosol] + 0.02 glycogen [cytosol] + 0.05 fatty acid pool [cytosol] + 0.01 heparan sulfate [cytosol] + 0.557 metabolite pool [cytosol] + 0.12 phosphatidyl pool [cytosol] + 4.71 protein pool [cytosol] => 150 ADP [cytosol] + 150 Pi [cytosol] + biomass [cytosol]